Styrene degradation - Helicobacter pylori Shi169
KEGG pathway hhq00643
Organism: Helicobacter pylori Shi169 (Prokaryotes > Bacteria > Campylobacterota > Helicobacter)
Derived from the reference map by orthology, which does not show that the pathway is active here.
Only part of this genome's gene assignments is listed here.
Class: Metabolism > Xenobiotics biodegradation and metabolism

## Reactions
Acrylamide => Acrylic acid. Acrylic acid + Ammonia <=> Acrylamide + H2O (R05551, EC 3.5.1.4). Catalysed by amidase: amiE (HPSH169_01655).
2-Phenylacetamide => Phenylacetic acid. 2-Phenylacetamide + H2O <=> Phenylacetic acid + Ammonia (R02540, EC 3.5.1.4). Catalysed by amidase: amiE.
